One subsystem of AGORA2 Salmonella enterica subsp enterica serovar Pomona str ATCC 10729, a genome-scale metabolic model of Salmonella enterica subsp enterica serovar Pomona str ATCC 10729, version 2.01: 22 reactions and 28 genes.

- L-aspartate + H2O + O2 -> Hydrogen peroxide + Ammonium + Oxaloacetate in the cytosol. L-aspartate oxidase (EC 1.4.3.16), encoded by WP_000989188.1 or SEEPO729_RS05785. MetaNetX MNXR81763.
- L-aspartate + Fumarate -> H+ + Iminoaspartate + Succinate in the cytosol. L-aspartate oxidase (EC 1.4.3.16), no gene assigned.
- Dihydroxyacetone phosphate + Iminoaspartate -> 2 H2O + phosphate + quinolinate(2-) in the cytosol. quinolinate synthase (EC 4.1.99.-), encoded by 941188.3.3680.peg. MetaNetX MNXR84092.
- 2 H+ + 5-Phospho-alpha-D-ribose 1-diphosphate + quinolinate(2-) -> CO2 + Nicotinate D-ribonucleotide + Diphosphate in the cytosol. Nicotinate-Nucleotide Diphosphorylase (Carboxylating) (EC 2.4.2.19), encoded by 941188.3.2921.peg. Rhea 12736; KEGG R03348; MetaNetX MNXR101980.
- ATP + H+ + Nicotinate D-ribonucleotide -> Deamino-NAD+ + Diphosphate in the cytosol. Nicotinate-Nucleotide Adenylyltransferase (EC 2.7.7.1, 2.7.7.18), encoded by 941188.3.1140.peg. Rhea 22863; KEGG R03005; MetaNetX MNXR101978.
- ATP + Deamino-NAD+ + Ammonium -> AMP + H+ + NAD+ + Diphosphate in the cytosol. NAD synthase (nh3) (EC 6.3.1.5, 6.3.5.1), encoded by 941188.3.3309.peg. Rhea 21191; KEGG R00189; MetaNetX MNXR101897.
- ATP + Deamino-NAD+ + L-glutamine + H2O -> AMP + L-glutamate + H+ + NAD+ + Diphosphate in the cytosol. NAD Synthase (Glutamine-Hydrolysing) (EC 6.3.5.1), encoded by WP_000970039.1. Rhea 24387; KEGG R00257; MetaNetX MNXR97678.
- Deamino-NAD+ + H2O <-> AMP + 2 H+ + Nicotinate D-ribonucleotide in the cytosol. Deamino-NAD+ Nucleotidohydrolase (EC 3.6.1.9), encoded by WP_000750757.1.
- 5,6-Dimethylbenzimidazole + Nicotinate D-ribonucleotide -> N1-(5-Phospho-alpha-D-ribosyl)-5,6-dimethylbenzimidazole + H+ + Nicotinate in the cytosol. Nicotinate-nucleotide dimethylbenzimidazole phosphoribosyltransferase (EC 2.4.2.21), encoded by WP_001193968.1 or SEEPO729_RS08705. MetaNetX MNXR3837.
- H+ + Nicotinate + 5-Phospho-alpha-D-ribose 1-diphosphate -> Nicotinate D-ribonucleotide + Diphosphate in the cytosol. NAPRTase (EC 2.4.2.11), encoded by SEEPO729_RS13910 or WP_000191403.1. MetaNetX MNXR101910.
- H2O + Nicotinate D-ribonucleotide -> Nicotinate D-ribonucleoside + phosphate in the cytosol. Nicotinate D-Ribonucleotide Phosphohydrolase (EC 3.1.3.-, 3.1.3.5), encoded by SEEPO729_RS18780 or SEEPO729_RS21470 or SEEPO729_RS16255. Rhea 30938; KEGG R03346; MetaNetX MNXR102027.
- H+ + Nicotinate + alpha-D-Ribose 1-phosphate <-> Nicotinate D-ribonucleoside + phosphate in the cytosol. nucleotide phosphatase (EC 2.4.2.1), encoded by SEEPO729_RS19085 or WP_000224864.1. MetaNetX MNXR3856.
- L-aspartate + O2 -> Hydrogen peroxide + H+ + Iminoaspartate in the cytosol. L-aspartate oxidase (EC 1.4.3.16), encoded by 941188.3.3374.peg. MetaNetX MNXR81767.
- H2O + NAD+ -> AMP + 2 H+ + NMN in the cytosol. NAD diphosphatase (EC 3.6.1.22, 3.6.1.9), encoded by WP_000750757.1.
- ATP + H+ + NMN -> NAD+ + Diphosphate in the cytosol. nicotinamide-nucleotide adenylyltransferase (EC 2.7.7.1, 2.7.7.18), encoded by SEEPO729_RS19050 or SEEPO729_RS15580. Rhea 21363; KEGG R00137; MetaNetX MNXR95841.
- ADP + H+ + NMN -> ATP + N-Ribosylnicotinamide in the cytosol. NMN phosphatase (EC 3.1.3.2), encoded by SEEPO729_RS19050 or SEEPO729_RS18715. MetaNetX MNXR4644.
- phosphate + N-Ribosylnicotinamide <-> H+ + Nicotinamide + alpha-D-Ribose 1-phosphate in the cytosol. Purine-Nucleoside Phosphorylase (EC 2.4.2.-, 2.4.2.1), encoded by SEEPO729_RS19085 or WP_000224864.1. KEGG R02294; MetaNetX MNXR103048.
- H2O + Nicotinamide -> Nicotinate + Ammonium in the cytosol. nicotinamidase (EC 3.5.1.19), encoded by SEEPO729_RS12620. MetaNetX MNXR83458.
- ATP + NAD+ -> ADP + H+ + NADP+ in the cytosol. NAD Kinase (EC 2.7.1.23), encoded by SEEPO729_RS05565. Rhea 18632; KEGG R00104; MetaNetX MNXR101882.
- dTTP + NAD+ -> dTDP + H+ + NADP+ in the cytosol. NAD kinase (dTTP) (EC 2.7.1.23), encoded by SEEPO729_RS05565. MetaNetX MNXR94325.
- H2O + NADP+ -> NAD+ + phosphate in the cytosol. NADP phosphatase (EC 3.1.3.-, 3.1.3.1, 3.1.3.2), encoded by WP_000830107.1.
- NAD+ + NADPH <-> NADH + NADP+ in the cytosol. NAD(P) transhydrogenase (B-specific) (EC 1.6.1.1), encoded by (SEEPO729_RS21395 or WP_001120789.1) or SEEPO729_RS11720 or SEEPO729_RS11715. MetaNetX MNXR3771.

Subsystem: NAD metabolism